S100_minglc_871_04-11-2021 (andreas-wagner-uzh/community-assembly-2022), a genome-scale metabolic model of an organism or community that the file does not name: subsystems with one or two reactions
The model file names no subsystems; reactions are grouped by the subsystem or pathway that their identifiers have in BiGG, VMH, KEGG or MetaCyc, so a group may be only a fragment of its pathway.

choline-O-sulfate degradation
1. Choline sulfate sulfohydrolase
   H2O + H+ + Choline sulfate <=> Sulfate + chol  (cytosol)

Carbon fixation in photosynthetic organisms
1. D-Fructose-6-phosphate D-erythrose-4-phosphate-lyase
   Phosphate + D-fructose-6-phosphate => H2O + actp + D-Erythrose4-phosphate  (cytosol)

Valine, leucine and isoleucine degradation
1. L-Valine:NAD+ oxidoreductase(deaminating)
   NADH + NH3 + H+ + 3mob => H2O + NAD + L-Valine  (cytosol)

Glutathione metabolism
1. Glutathione:oxygen oxidoreductase
   O2 + 2 GSH => H2O2 + gthox  (cytosol)
2. Thiosulfate:thiol sulfurtransferase
   2 GSH + H+ + tsul <=> Sulfite + gthox + H2S  (cytosol)

Phosphonate and phosphinate metabolism
1. Phosphoenolpyruvate 2,3-phosphonomutase
   Phosphoenolpyruvate <=> 3-Phosphonopyruvate  (cytosol)

DDT degradation
1. rxn03580
   H+ + DDE <=> cl + DDMU  (cytosol)

Steroid biosynthesis
1. Cholesterol:NADP+ delta7-oxidoreductase
   NADPH + H+ + Provitamin D3 => NADP + Cholesterol  (cytosol)
2. Cholesterol:NAD+ delta7-oxidoreductase
   NADH + H+ + Provitamin D3 => NAD + Cholesterol  (cytosol)

rubber biosynthesis
1. Farnesyl diphosphate:Isopentenyl diphosphate farnesyl transferase
   ipdp + Farnesyldiphosphate => PPi + trans,trans,cis-Geranylgeranyl diphosphate  (cytosol)

Biotin metabolism
1. Biotin:CoA ligase (AMP-forming)
   ATP + btn => PPi + Biotinyl-5-AMP  (cytosol)

sulfur oxidation II (Fe+3-dependent)
1. R08677
   GSH + S <=> S-Sulfanylglutathione  (cytosol)

Spodoptera littoralis pheromone biosynthesis
1. n-tetradecanoyl-CoA, NADPH2:O2 oxidoreductase [11-(E) desaturating]
   NADH + O2 + H+ + tdcoa <=> 2 H2O + NAD + (11E)-Tetradecenoyl-CoA  (cytosol)
2. n-tetradecanoyl-CoA,NADPH:O2 oxidoreductase [11-(E) desaturating]
   NADPH + O2 + H+ + tdcoa <=> 2 H2O + NADP + (11E)-Tetradecenoyl-CoA  (cytosol)

beta-alanine biosynthesis II
1. Propanoate:CoA ligase (AMP-forming)
   ATP + CoA + ppa <=> PPi + AMP + Propionyl-CoA  (cytosol)

Streptomycin biosynthesis
1. dTDPglucose 4,6-hydro-lyase
   dtdpglu => H2O + dTDP-4-oxo-6-deoxy-D-glucose  (cytosol)

iron reduction and absorption
1. NADH:Fe2+ oxidoreductase
   NAD + H+ + 2 Fe2+ <=> NADH + 2 fe3  (cytosol)

Biosynthesis of 12-, 14- and 16-membered macrolides
1. propanoyl-CoA:methylmalonyl-CoA malonyltransferase (cyclizing)
   6 NADPH + 6 H+ + Propionyl-CoA + 6 Methylmalonyl-CoA => H2O + 6 NADP + 7 CoA + 6 CO2 + 6-Deoxyerythronolide B  (cytosol)
2. propanoyl-CoA:methylmalonyl-CoA malonyltransferase (cyclizing)
   6 NADPH + 6 H+ + Propionyl-CoA + 6 mmcoa-S <=> H2O + 6 NADP + 7 CoA + 6 CO2 + 6-Deoxyerythronolide B  (cytosol)

4-hydroxyphenylacetate degradation
1. 5-Oxopent-3-ene-1,2,5-tricarboxylate carboxy-lyase
   5-Carboxy-2-oxohept-3-enedioate <=> CO2 + 2-Oxohept-3-enedioate  (cytosol)

Fatty acid elongation
1. trans-Hexadec-2-enoyl-CoA reductase
   NADPH + H+ + hdcoa => NADP + Palmitoyl-CoA  (cytosol)
2. trans-Dec-2-enoyl-CoA reductase
   NADPH + H+ + (2E)-Decenoyl-CoA => NADP + Decanoyl-CoA  (cytosol)

Cyanoamino acid metabolism
1. 4-hydroxyphenylacetaldehyde oxime, NADPH2:oxygen oxidoreductase
   NADPH + O2 + H+ + (Z)-4-Hydroxyphenylacetaldehyde-oxime => 2 H2O + NADP + (S)-4-Hydroxymandelonitrile  (cytosol)
2. 4-Hydroxymandelonitrile hydroxybenzaldehyde-lyase
   (S)-4-Hydroxymandelonitrile => H+ + HCN + p-Hydroxybenzaldehyde  (cytosol)

superoxide radicals degradation
1. Superoxide:superoxide oxidoreductase
   2 H+ + 2 O2- <=> O2 + H2O2  (cytosol)

N-methyl-Δ1-pyrrolinium cation biosynthesis
1. rxn03640
   H+ + 4-Methylaminobutanal <=> H2O + 1-Methylpyrrolinium  (cytosol)

Ubiquinone and other terpenoid-quinone biosynthesis
1. rxn03394
   NADPH + O2 + H+ + 2-Octaprenylphenol => H2O + NADP + 2-Octaprenyl-6-hydroxyphenol  (cytosol)
2. rxn05023
   H2O + 14dhncoa => CoA + 1-4-Dihydroxy-2-naphthoate  (cytosol)

tetrahydropteridine recycling
1. 5,6,7,8-tetrahydropteridine:NADH+ oxidoreductase
   NAD + thptdn <=> NADH + H+ + dhptdn  (cytosol)

glycolate and glyoxylate degradation III
1. erythro-3-Hydroxy-L-aspartate glyoxylate-lyase
   erythro-3-Hydroxy-L-aspartate <=> Glycine + glx  (cytosol)

Nitrogen metabolism
1. carbamate hydro-lyase
   cbm <=> CO2 + NH3  (cytosol)

Arachidonic acid metabolism
1. arachidonate:oxygen 5-oxidoreductase
   5(S)-HPETE => H2O + LTA4  (cytosol)

Biosynthesis of unsaturated fatty acids
1. enoyl-coa hydratase (c18:0)
   3hodcoa => H2O + od2coa  (cytosol)
2. rxn07572
   Malonyl-CoA + Palmitoyl-CoA => CoA + CO2 + 3oodcoa  (cytosol)

1,2-propanediol biosynthesis from lactate (engineered)
1. Propane-1,2-diol:NAD+ 1-oxidoreductase
   NADPH + H+ + Lactaldehyde => NADP + 1,2-Propanediol  (cytosol)

superpathway of hexitol degradation (bacteria)
1. D-Mannitol-1-phosphate:NAD+ 5-oxidoreductase
   NAD + mnl1p <=> NADH + H+ + 6-O-phosphonato-beta-D-fructofuranose  (cytosol)

propene degradation
1. 2-(2-(S)-Hydroxypropylthio)ethanesulfonate dehydrogenase
   NAD + 2-(S)-Hydroxypropyl-CoM <=> NADH + H+ + 2-Oxopropyl-CoM  (cytosol)

acetone degradation II (to acetoacetate)
1. acetone:carbon-dioxide ligase (AMP-forming)
   2 H2O + ATP + CO2 + Acetone <=> 2 Phosphate + AMP + acac  (cytosol)

Chloroalkane and chloroalkene degradation
1. Formaldehyde:NAD+ oxidoreductase
   H2O + NAD + Formaldehyde => NADH + for + H+  (cytosol)

Atrazine degradation
1. Cyanuric acid amidohydrolase
   2 H2O + Cyanuric acid => H2CO3 + Biuret  (cytosol)

Porphyrin and chlorophyll metabolism
1. Bilirubin:NADP+ oxidoreductase
   NADPH + H+ + Biliverdin => NADP + Bilirubin  (cytosol)
2. Bilirubin:NAD+ oxidoreductase
   NADH + H+ + Biliverdin => NAD + Bilirubin  (cytosol)

superpathway of pentose and pentitol degradation
1. D-Arabinono-1,4-lactone lactonohydrolase
   H2O + D-Arabinono-1,4-lactone <=> D-Arabinonate  (cytosol)

Polyketide sugar unit biosynthesis
1. rxn03807
   dTDP-4-oxo-6-deoxy-D-glucose <=> H2O + dTDP-3,4-dioxo-2,6-dideoxy-D-glucose  (cytosol)

S-methyl-5-thio-alpha-D-ribose 1-phosphate degradation II
1. O-Acetyl-L-homoserine acetate-lyase (adding methanethiol)
   MTTL + O-Acetyl-L-homoserine <=> Acetate + L-Methionine  (cytosol)

D-Alanine metabolism
1. D-Alanine:2-oxoglutarate aminotransferase
   2-Oxoglutarate + D-Alanine <=> Pyruvate + glu-D  (cytosol)

rosmarinic acid biosynthesis I
1. (R)-3-(4-hydroxyphenyl)lactate:NADP+ 2-oxidoreductase
   NADP + (R)-3-(4-Hydroxyphenyl)lactate <=> NADPH + H+ + p-hydroxyphenylpyruvate  (cytosol)

Citrate cycle (TCA cycle)
1. Isocitrate:NAD+ oxidoreductase (decarboxylating)
   NAD + icit <=> NADH + CO2 + 2-Oxoglutarate + H+  (cytosol)
2. Isocitrate:NADP+ oxidoreductase (decarboxylating)
   NADP + icit <=> NADPH + H+ + Oxalosuccinate  (cytosol)

L-arginine degradation XI
1. rxn02327
   urea + 2-Oxo-5-aminovalerate <=> H2O + 2-Oxo-5-guanidinopentanoate  (cytosol)

Insect hormone biosynthesis
1. Ecdysone:oxygen 3-oxidoreductase
   O2 + Ecdysone => H2O2 + 3-Dehydroecdysone  (cytosol)

glycolysis V (Pyrococcus)
1. ADP:D-glucose 6-phosphotransferase
   ADP + D-Glucose <=> AMP + D-glucose-6-phosphate  (cytosol)

Tropane, piperidine and pyridine alkaloid biosynthesis
1. rxn12079
   Tropine + PLCT <=> H2O + Littorine  (cytosol)
2. Putrescine:putrescine 4-aminobutyltransferase (ammonia-forming)
   2 Putrescine => NH3 + Homospermidine  (cytosol)

Phenylalanine, tyrosine and tryptophan biosynthesis
1. Chorismate pyruvate-lyase (amino-accepting)
   NH3 + chor => H2O + Pyruvate + anth  (cytosol)
2. L-quinate:NADP+ 3-oxidoreductase
   NADP + quin <=> NADPH + H+ + 3dhq  (cytosol)

Sulfur metabolism
1. Sulfur:oxygen oxidoreductase
   H2O + O2 + S <=> Sulfite  (cytosol)
2. Sulfite:oxygen oxidoreductase
   H2O2 + Sulfate => H2O + O2 + Sulfite  (cytosol)

L-leucine degradation III
1. 3-Methylbutanol:NAD(P) oxidoreductase
   NAD + Isoamyl alcohol <=> NADH + H+ + 3-Methylbutanal  (cytosol)

acetyl-CoA biosynthesis II (NADP-dependent pyruvate dehydrogenase)
1. pyruvate:NADP+ 2-oxidoreductase (CoA-acetylating)
   NADP + CoA + Pyruvate <=> NADPH + CO2 + Acetyl-CoA + H+  (cytosol)

lipoxin biosynthesis
1. Arachidonate 5-lipoxygenase
   O2 + Arachidonate <=> H2O + LTA4  (cytosol)

D-Glutamine and D-glutamate metabolism
1. D-Glutamate(D-aspartate):oxygen oxidoreductase (deaminating)
   H2O + O2 + glu-D => NH3 + 2-Oxoglutarate + H2O2  (cytosol)

aurone biosynthesis
1. 2',3,4,4',6'-pentahydroxychalcone:oxygen oxidoreductase
   O2 + 2 Eriodictyol chalcone <=> 2 H2O + 2 Aureusidin  (cytosol)

L-proline biosynthesis II (from arginine)
1. L-Citrulline N5-carbamoyldihydrolase
   H2O + citr-L <=> CO2 + NH3 + Ornithine  (cytosol)

Terpenoid backbone biosynthesis
1. isopentenyl-diphosphate:NAD(P)+ oxidoreductase
   NADPH + H+ + h2mb4p => H2O + NADP + ipdp  (cytosol)
2. dimethyallyl diphosphate:NADP+ oxidoreductase
   NADPH + H+ + h2mb4p => H2O + NADP + dmpp  (cytosol)

2'-deoxymugineic acid phytosiderophore biosynthesis
1. 2'-deoxymugineic acid:NADP+ 3''-oxidoreductase
   NADP + 2'-Deoxymugineic acid <=> NADPH + H+ + 3''-Deamino-3''-oxonicotianamine  (cytosol)

Biosynthesis of vancomycin group antibiotics
1. rxn11674
   O2 + p-hydroxyphenylpyruvate => CO2 + (S)-4-Hydroxymandelate  (cytosol)